AGORA2 Escherichia coli KTE128: Pyruvate metabolism
Organism: Escherichia coli KTE128
34 reactions and 67 genes.

1. L-Citramalyl-CoA hydro-lyase
   (3S)-citramalyl-CoA(5-) ⇌ H2O + itaconyl-CoA(5-)  (cytosol)
   Genes: WIQ_RS04385

2. aldehyde dehydrogenase (aminoacetaldehyde, nad[c]), EC 1.2.1.3
   Aminoacetaldehyde + H2O + NAD+ ⇌ Glycine + 2 H+ + NADH  (cytosol)
   Genes: WP_000115926.1 or WP_000153502.1 or WP_001309845.1 or WP_001075682.1

3. (R)-Acetoin racemase
   (R)-Acetoin ⇌ (S)-Acetoin  (cytosol)
   Genes: WP_000816280.1 or WIQ_RS06215

4. 2-Oxogluterate synthase, EC 1.2.4.2, 1.8.1.4, 2.3.1.61
   CO2 + NADH + Succinyl-CoA → 2-Oxoglutarate + CoA + NAD+  (cytosol)
   Genes: WIQ_RS19335 or WIQ_RS19330

5. alcohol dehydrogenase (glycerol), EC 1.1.1.1
   D-Glyceraldehyde + H+ + NADH ⇌ Glycerol + NAD+  (cytosol)
   Genes: WIQ_RS16515 or WP_000645191.1 or WP_001058802.1 or WIQ_RS01415 or WIQ_RS04940 or WIQ_RS21545 or WIQ_RS15525 or WP_001362455.1

6. Lactaldehyde Dehydrogenase, EC 1.2.1.22
   H2O + (S)-lactaldehyde + NAD+ → 2 H+ + L-lactate + NADH  (cytosol)
   Genes: WIQ_RS04945 or WIQ_RS15825

7. S lactate acetaldehyde lyase formate forming
   L-lactate → Acetaldehyde + Formate  (cytosol)
   Genes: WIQ_RS23530

8. acetaldehyde dehydrogenase (acetylating), EC 1.2.1.10
   Acetaldehyde + CoA + NAD+ ⇌ Acetyl-CoA + H+ + NADH  (cytosol)
   Genes: WIQ_RS10805 or WIQ_RS16515 or WP_000044321.1

9. Acetyl-CoA:carbon-dioxide ligase (ADP-forming), EC 6.4.1.2
   Acetyl-CoA + Carboxybiotin-carboxyl-carrier protein → Holocarboxylase (biotin covalent bound to Lys residue of apoC) + Malonyl-CoA  (cytosol)
   Genes: WIQ_RS22470 and WIQ_RS11370

10. Pyruvate-flavodoxin oxidoreductase (EC 1.2.7.-), EC 1.2.7.1
   Acetyl-CoA + CO2 + Reduced ferredoxin ⇌ CoA + Oxidized ferredoxin + H+ + Pyruvate  (cytosol)
   Genes: WIQ_RS16035

11. 2-aceto-2-hydroxybutanoate synthase, EC 2.2.1.6
   2-Oxobutanoate + H+ + Pyruvate → (S)-2-Aceto-2-hydroxybutanoate + CO2  (cytosol)
   Genes: WP_000168467.1

12. 4-hydroxy-2-oxohexanoate pyruvate-lyase (propanal-forming)
   Propanal + Pyruvate ⇌ 4-Hydroxy-2-oxohexanoate  (cytosol)
   Genes: WP_001013499.1 or WIQ_RS21245

13. D-Lactate Dehydrogenase, EC 1.1.1.28
   D-lactate + NAD+ ⇌ H+ + NADH + Pyruvate  (cytosol)
   Genes: (WIQ_RS12265 or WIQ_RS16020) or (WIQ_RS16020 or WIQ_RS12265)

14. pyruvate formate lyase, EC 2.3.1.54
   CoA + Pyruvate → Acetyl-CoA + Formate  (cytosol)
   Genes: (WIQ_RS02960 or WIQ_RS07405 or WIQ_RS18805) or (WIQ_RS18800 or WIQ_RS18390 or WIQ_RS02955)

15. phosphotransacetylase, EC 2.3.1.8
   Acetyl-CoA + phosphate ⇌ Acetyl phosphate + CoA  (cytosol)
   Genes: WP_000582992.1 or WP_000086716.1 or WIQ_RS11465

16. acetate kinase, EC 2.7.2.1
   Acetate + ATP ⇌ Acetyl phosphate + ADP  (cytosol)
   Genes: (WIQ_RS11470 or WP_000095707.1 or WIQ_RS07400) or (WIQ_RS07400 or WP_001297162.1)

17. acylphosphatase (2), EC 3.6.1.7
   Acetyl phosphate + H2O → Acetate + H+ + phosphate  (cytosol)
   Genes: WIQ_RS18100

18. Pyrophosphate:acetate phosphotransferase
   Acetate + Diphosphate → Acetyl phosphate + phosphate  (cytosol)
   Genes: WP_000855391.1 or WIQ_RS20435 or WP_000661629.1 or WIQ_RS21585

19. Formate-hydrogen lyase, EC 1.2.1.2, 1.12.1.2
   Formate + H+ → CO2 + Hydrogen  (cytosol)

20. pyruvate oxidase, EC 1.2.2.2
   H2O + Pyruvate + Ubiquinone-8 → Acetate + CO2 + Ubiquinol-8  (cytosol)
   Genes: WIQ_RS18535

21. pyruvate oxidase, EC 1.2.3.3
   H+ + O2 + phosphate + Pyruvate → Acetyl phosphate + CO2 + Hydrogen peroxide  (cytosol)
   Genes: WP_000815359.1

22. L-Lactate dehydrogenase, irreversible
   2 Ferricytochrome c + L-lactate → 2 Ferrocytochrome C + 2 H+ + Pyruvate  (cytosol)
   Genes: WIQ_RS04865

23. L-Lactate dehydrogenase (ubiquinone), EC 1.1.2.3
   L-lactate + Ubiquinone-8 → Pyruvate + Ubiquinol-8  (cytosol)
   Genes: WIQ_RS04865

24. L-Lactate dehydrogenase (menaquinone), EC 1.1.2.3
   L-lactate + Menaquinone 8 → Menaquinol 8 + Pyruvate  (cytosol)
   Genes: WIQ_RS04865

25. Lactaldehyde reductase (glycolaldehyde)
   glycolaldehyde + H+ + NADH ⇌ 1,2-Ethanediol + NAD+  (cytosol)
   Genes: WIQ_RS09145 or WP_000013588.1

26. Malic Enzyme (NADP), EC 1.1.1.40
   L-malate + NADP+ → CO2 + NADPH + Pyruvate  (cytosol)
   Genes: WIQ_RS10765

27. Dihydroxyacetone phosphotransferase, EC 2.7.1.121
   glycerone + Phosphoenolpyruvate → Dihydroxyacetone phosphate + Pyruvate  (cytosol)
   Genes: WIQ_RS16720 or WIQ_RS16720 or WIQ_RS16720 or WIQ_RS16715 or WIQ_RS16720 or WIQ_RS16710

28. Methylglyoxal Synthase, EC 4.2.3.3
   Dihydroxyacetone phosphate → methylglyoxal + phosphate  (cytosol)
   Genes: WIQ_RS18125 or WP_001309396.1

29. Lactoylglutathione Lyase, EC 4.4.1.5
   Reduced glutathione + methylglyoxal → (R)-S-lactoylglutathionate(1-)  (cytosol)
   Genes: WP_001237796.1 or WIQ_RS14770

30. Hydroxyacylglutathione Hydrolase, EC 3.1.2.6
   H2O + (R)-S-lactoylglutathionate(1-) → Reduced glutathione + H+ + D-lactate  (cytosol)
   Genes: WP_001052736.1 or WIQ_RS22355

31. D-Lactate dehydrogenase irreversible, EC 1.1.2.4, 1.1.2.5
   2 Ferricytochrome c + D-lactate → 2 Ferrocytochrome C + 2 H+ + Pyruvate  (cytosol)
   Genes: WIQ_RS16020 or WIQ_RS12265

32. D-lactate dehydrogenase, EC 1.1.2.4
   D-lactate + Ubiquinone-8 → Pyruvate + Ubiquinol-8  (cytosol)
   Genes: WIQ_RS12265 or WIQ_RS16020

33. phosphoenolpyruvate carboxylase, EC 4.1.1.31
   CO2 + H2O + Phosphoenolpyruvate → H+ + Oxaloacetate + phosphate  (cytosol)
   Genes: WP_001005579.1 or WIQ_RS02935

34. Pyrophosphate:oxaloacetate carboxy-lyase (transphosphorylating)
   Oxaloacetate + Diphosphate → CO2 + Phosphoenolpyruvate + phosphate  (cytosol)
   Genes: WP_000122074.1 or WIQ_RS08495

Genes: WIQ_RS04385, WP_000115926.1, WP_000153502.1, WP_001309845.1, WP_001075682.1, WIQ_RS10805, WIQ_RS16515, WP_000044321.1, WIQ_RS22470, WIQ_RS11370, WP_000168467.1, WIQ_RS11470, WP_000095707.1, WIQ_RS07400, WP_001297162.1, WP_000816280.1, WIQ_RS06215, WIQ_RS18100, WIQ_RS19335, WIQ_RS19330, WP_000645191.1, WP_001058802.1, WIQ_RS01415, WIQ_RS04940, WIQ_RS21545, WIQ_RS15525, WP_001362455.1, WIQ_RS16720, WIQ_RS16715, WIQ_RS16710, WIQ_RS16020, WIQ_RS12265, WP_001052736.1, WIQ_RS22355, WP_001013499.1, WIQ_RS21245, WIQ_RS23530, WIQ_RS04945, WIQ_RS15825, WIQ_RS09145, WP_000013588.1, WP_001237796.1, WIQ_RS14770, WIQ_RS04865, WIQ_RS10765, WIQ_RS18125, WP_001309396.1, WIQ_RS02960, WIQ_RS07405, WIQ_RS18805, WIQ_RS18800, WIQ_RS18390, WIQ_RS02955, WIQ_RS16035, WIQ_RS18535, WP_001005579.1, WIQ_RS02935, WP_000855391.1, WIQ_RS20435, WP_000661629.1, WIQ_RS21585, WP_000122074.1, WIQ_RS08495, WP_000582992.1, WP_000086716.1, WIQ_RS11465, WP_000815359.1